tarmodcandida (hongzhonglu/AlphaGEM), a genome-scale metabolic model of Saccharomyces cerevisiae S288C: subsystems with one or two reactions

Propanoate metabolism
1. methylglyoxal synthase
   dihydroxyacetone phosphate -> methylglyoxal + phosphate  (cytosol)

Ascospore biosynthesis
1. 2,4-dienoyl-CoA reductase (trans-2,trans-4-dodecadienoyl-CoA), EC 1.3.1.34
   H+ + NADPH + trans-2,trans-4-dodecadienoyl-CoA -> NADP(+) + trans-dodec-3-enoyl-CoA  (compartment p)
   Genes: A0A1D8PCP4
   Evidence: PMID 12697341
2. 2,4-dienoyl-CoA reductase (trans-2,trans-4-tetradecadienoyl-CoA), EC 1.3.1.34
   H+ + NADPH + trans-2,trans-4-tetradecadienoyl-CoA -> NADP(+) + trans-tetradec-3-enoyl-CoA  (compartment p)
   Genes: A0A1D8PCP4
   Evidence: PMID 12697341

Superoxide metabolism
1. superoxide:superoxide oxidoreductase, EC 1.15.1.1
   2 H+ + 2 superoxide -> hydrogen peroxide + oxygen  (mitochondrion)
   Genes: Q5A8Z4
   Note: added after new annotation (PR #142) | rxnDirection curated (PR #227)
2. superoxide:superoxide oxidoreductase, EC 1.15.1.1
   2 H+ + 2 superoxide -> hydrogen peroxide + oxygen  (cytosol)
   Genes: A0A1D8PLJ3
   Note: added after new annotation (PR #142) | rxnDirection curated (PR #227)

Transport [m, v]
1. Zinc transporter YKE4
   Zn(2+) [mitochondrion] <-> Zn(2+) [vacuole]
   Genes: A0A1D8PGL8
   Note: added after new annotation (PR #142)

Other
1. Benzil reductase ((S)-benzoin forming) IRC24 (EC 1.1.1.320) (Increased recombination centers protein 24)
   NADP(+) + (S)-benzoin <-> H+ + NADPH + benzil  (cytosol)
   Genes: A0A1D8PDA0
   Note: added after new annotation (PR #142)
2. Acylamide aminohydrolase, EC 3.5.1.4
   H2O + Benzamide <-> ammonium + Benzoate  (cytosol)
   Genes: A0A1D8PPY3
   Note: added after new annotation (PR #142)

Threonylcarbamoyladenosine metabolism
1. ATP:L-threonyl,bicarbonate adenylyltransferase, EC 2.7.7.87
   ATP + bicarbonate + L-threonine -> diphosphate + H2O + L-Threonylcarbamoyladenylate  (cytosol)
   Genes: A0A1D8PQL4
   Note: added after new annotation (PR #142)

Peptidyl-diphthamide biosynthetic process
1. diphthine:ammonia ligase (AMP-forming), EC 6.3.1.14
   ammonium + ATP + Peptide diphthine -> AMP + diphosphate + H+ + Peptide diphthamide  (cytosol)
   Genes: A0A1D8PGY1
   Note: added after new annotation (PR #142)

DNA repair
1. 8-oxo-dGTP diphosphohydrolase, EC 3.6.1.55
   H2O + 8-oxo-dGTP -> diphosphate + H+ + 8-oxo-dGMP  (compartment p)
   Genes: A0A1D8PU14
   Note: added after new annotation (PR #142) | model.S(608,3642) curated (PR #222) | rxnDirection curated (PR #227)

Ascorbate and aldarate metabolism
1. D-Glucuronolactone:NAD+ oxidoreductase, EC 1.2.1.3
   2 H2O + NAD + D-Glucuronolactone -> 3 H+ + NADH + D-Glucarate  (cytosol)
   Genes: A0A1D8PC76
   Note: added after new annotation (PR #142) | rxnDirection curated (PR #227)
2. 4-Trimethylammoniobutanal:NAD+ 1-oxidoreductase; 4-Trimethylammoniobutanal:NAD+ oxidoreductase, EC 1.2.1.3
   H2O + NAD + 4-Trimethylammoniobutanal <-> 2 H+ + NADH + 4-Trimethylammoniobutanoate  (cytosol)
   Genes: A0A1D8PC76
   Note: added after new annotation (PR #142) | model.S(601,3658) curated (PR #222)

Insect hormone biosynthesis
1. farnesal:NAD+ oxidoreductase, EC 1.2.1.3
   H2O + NAD + 2-trans,6-trans-Farnesal <-> 2 H+ + NADH + Farnesoic acid  (cytosol)
   Genes: A0A1D8PC76
   Note: added after new annotation (PR #142) | model.S(601,3668) curated (PR #222)

Taurine and hypotaurine metabolism
1. alkaline phosphatase, EC 3.1.3.-
   H2O + cysteamine S-phosphate -> phosphate + cysteamine  (cytosol)
   Note: added after the Biolog update (PR #149); rhea:37251;cysteamine S-phosphate_P Source
2. Cysteamine:oxygen oxidoreductase, EC 1.13.11.19
   oxygen + cysteamine -> H+ + hypotaurine  (cytosol)
   Note: added after the Biolog update (PR #149); rhea:14409;cysteamine S-phosphate_P Source